Glycolysis / Gluconeogenesis in an organism or community that the file does not name
Subsystem of SRR9274944.asm1 (Gibbons-Lab/2021_microbiome_course_data), a genome-scale metabolic model of an organism or community that the file does not name. It holds 25 reactions and 27 genes.
The model file names no subsystems; reactions are grouped by the subsystem or pathway that their identifiers have in BiGG, VMH, KEGG or MetaCyc, so a group may be only a fragment of its pathway.

1. Alcohol dehydrogenase (ethanol, NADP), EC 1.1.1.1, 1.1.1.184, 1.1.1.2, 1.1.1.21, 1.1.1.71
   Ethanol + NADP+ <-> Acetaldehyde + H+ + NADPH  (cytosol)
   Genes: k141_25_163 or k141_5_8
   KEGG R00746; MetaNetX MNXR95726

2. Enolase, EC 4.2.1.11
   D-Glycerate 2-phosphate <-> H2O + Phosphoenolpyruvate  (cytosol)
   Genes: k141_25_10
   Rhea 10164, 10165; KEGG R00658; MetaNetX MNXR97932

3. Pyruvate kinase, EC 2.7.1.40
   ADP + H+ + Phosphoenolpyruvate -> ATP + Pyruvate  (cytosol)
   Genes: k141_18_25
   Rhea 18157, 18158; KEGG R00200; MetaNetX MNXR103371

4. L-lactate dehydrogenase, EC 1.1.1.27
   L-Lactate + NAD+ <-> H+ + NADH + Pyruvate  (cytosol)
   Genes: k141_28_280
   Rhea 23444, 23445; KEGG R00703; MetaNetX MNXR101040

5. Pyruvate dehydrogenase, EC 1.2.1.51, 1.2.4.1, 1.8.1.4, 2.3.1.12
   CoA + NAD+ + Pyruvate -> Acetyl-CoA + CO2 + NADH  (cytosol)
   Genes: k141_28_41
   Rhea 28042, 28043; KEGG R00209; MetaNetX MNXR102425

6. Phosphoenolpyruvate synthase, EC 2.7.9.2
   ATP + H2O + Pyruvate -> AMP + 2 H+ + Phosphoenolpyruvate + Phosphate  (cytosol)
   Genes: k141_14_6
   Rhea 11364, 11365; KEGG R00199; MetaNetX MNXR103140

7. Fructose-bisphosphate aldolase, EC 4.1.2.13
   D-Fructose 1,6-bisphosphate <-> Dihydroxyacetone phosphate + Glyceraldehyde 3-phosphate  (cytosol)
   Genes: k141_16_92
   Rhea 14729, 14730; KEGG R01068; MetaNetX MNXR99459

8. Triose-phosphate isomerase, EC 5.3.1.1
   Dihydroxyacetone phosphate <-> Glyceraldehyde 3-phosphate  (cytosol)
   Genes: k141_18_244 or k141_18_245
   Rhea 18585, 18586; KEGG R01015; MetaNetX MNXR104918

9. Glyceraldehyde-3-phosphate dehydrogenase, EC 1.2.1.12, 1.2.1.59
   Glyceraldehyde 3-phosphate + NAD+ + Phosphate <-> 3-Phospho-D-glyceroyl phosphate + H+ + NADH  (cytosol)
   Genes: k141_28_243
   Rhea 10300, 10301; KEGG R01061; MetaNetX MNXR100040

10. Glyceraldehyde-3-phosphate dehydrogenase (NAD(P)+) (phosphorylating), EC 1.2.1.13, 1.2.1.59
   3-Phospho-D-glyceroyl phosphate + H+ + NADPH -> Glyceraldehyde 3-phosphate + NADP+ + Phosphate  (cytosol)
   Genes: k141_28_243
   Rhea 10296, 10297; KEGG R01063; MetaNetX MNXR100041

11. Phosphoglycerate kinase, EC 2.7.2.3
   3-Phospho-D-glycerate + ATP <-> 3-Phospho-D-glyceroyl phosphate + ADP  (cytosol)
   Genes: k141_18_245
   Rhea 14801, 14802; KEGG R01512; MetaNetX MNXR102538

12. Fructose-bisphosphatase, EC 3.1.3.11
   D-Fructose 1,6-bisphosphate + H2O -> D-Fructose 6-phosphate + Phosphate  (cytosol)
   Genes: k141_25_128 or k141_28_91
   Rhea 11064, 11065; MetaNetX MNXR99465

13. Glucose 6 phosphate isomerase, EC 5.3.1.9
   Beta D glucose 6 phosphate <-> D-Fructose 6-phosphate  (cytosol)
   Genes: k141_10_159
   KEGG R03321; MetaNetX MNXR99910

14. Glucose-6-phosphate isomerase, EC 5.3.1.9
   D-Glucose 6-phosphate <-> D-Fructose 6-phosphate  (cytosol)
   Genes: k141_10_159
   MetaNetX MNXR102535

15. Glucose-6-phosphateisomerase,glycosome
   Alpha-D-glucose 6 phosphate <-> D-Fructose 6-phosphate  (cytosol)
   Genes: k141_10_159

16. Glucose-1-phosphatase, EC 3.1.3.10
   D-Glucose 1-phosphate + H2O -> D-Glucose + Phosphate  (cytosol)
   Genes: k141_28_10 or k141_28_91
   Rhea 19933, 19934; KEGG R00304; MetaNetX MNXR99844

17. Hexokinase (D-glucose:ATP), EC 2.7.1.1, 2.7.1.2
   ATP + D-Glucose -> ADP + D-Glucose 6-phosphate + H+  (cytosol)
   Genes: k141_10_76 or k141_27_48 or k141_28_259 or k141_28_54
   Rhea 17825, 17826; KEGG R00299; MetaNetX MNXR100612

18. Glucose-6-phosphate phosphatase, EC 3.1.3.58, 3.1.3.9
   D-Glucose 6-phosphate + H2O -> D-Glucose + Phosphate  (cytosol)
   Genes: k141_25_222 or k141_28_10 or k141_28_54
   Rhea 16689, 16690; KEGG R00303; MetaNetX MNXR99912

19. Glucose-1-phosphatase, EC 3.1.3.10
   D-Glucose 1-phosphate + H2O -> D-Glucose + Phosphate  (periplasm)
   Genes: k141_29_26
   Rhea 19933, 19934; KEGG R00304; MetaNetX MNXR99844

20. Glycine-cleavage complex, EC 1.8.1.4
   Dihydrolipolprotein H2S2X + NAD+ -> H+ + Lipoylprotein S2X + NADH  (cytosol)
   Genes: k141_28_41 or k141_6_29
   KEGG R03815; MetaNetX MNXR100069

21. Glucose-1-phosphate adenylyltransferase, EC 2.7.7.27
   ATP + D-Glucose 1-phosphate + H+ -> ADPglucose + Diphosphate  (cytosol)
   Genes: k141_18_120
   Rhea 12120, 12121; KEGG R00948; MetaNetX MNXR100243

22. Glucokinase/hexokinase (glc-A)
   ATP + Alpha D-glucose -> ADP + Alpha-D-glucose 6 phosphate + H+  (cytosol)
   Genes: k141_10_76

23. Phosphoglycerate mutase, EC 5.4.2.1, 5.4.2.11, 5.4.2.12
   D-Glycerate 2-phosphate <-> 3-Phospho-D-glycerate  (cytosol)
   Genes: k141_10_13 or k141_18_101
   Rhea 15901, 15902; KEGG R01518; MetaNetX MNXR102547

24. 1,4-alpha-glucan branching enzyme (glycogen -> bglycogen), EC 2.4.1.18
   Glycogen C6H10O5 -> Branching glycogen  (cytosol)
   Genes: k141_18_13
   MetaNetX MNXR100155

25. Glycogen debranching enzyme (bglycogen -> glycogen), EC 2.4.1.18
   Branching glycogen -> Glycogen C6H10O5  (cytosol)
   Genes: k141_18_30
   MetaNetX MNXR100155